AGORA 1.03 Bacteroides eggerthii 1_2_48FAA: Fatty acid oxidation
Organism: Bacteroides eggerthii 1_2_48FAA
3 reactions and 4 genes.

- Acetyl-CoA + ATP + Bicarbonate => ADP + H+ + Malonyl-CoA + phosphate in the cytosol. Acetyl Coenzyme A Carboxylase (EC 6.4.1.2), encoded by 665953.3.peg.2398.
- acyl carrier protein + Malonyl-CoA <=> CoA + Malonyl-[acyl-carrier protein] in the cytosol. Malonyl Coenzyme A-Acp Transacylase (EC 2.3.1.-, 2.3.1.0, 2.3.1.39), encoded by 665953.3.peg.3506.
- acyl carrier protein + Acetyl-CoA <=> Acetyl-ACP + CoA in the cytosol. Acetyl Coenzyme A Acp Transacylase (EC 2.3.1.-, 2.3.1.179, 2.3.1.180), encoded by 665953.3.peg.2092 and 665953.3.peg.902.